# Inositol phosphate metabolism - Bifidobacterium animalis subsp. lactis Bi-07
KEGG pathway bls00562
Organism: Bifidobacterium animalis subsp. lactis Bi-07 (Prokaryotes > Bacteria > Actinomycetota > Bifidobacterium)
The steps and any description are KEGG's general ones. This genome's genes are matched to them by orthology.
Class: Metabolism > Carbohydrate metabolism

Reactions:
- 1D-myo-Inositol 3-phosphate => myo-Inositol. 1D-myo-Inositol 3-phosphate + H2O <=> myo-Inositol + Orthophosphate (R01187, EC 3.1.3.25). Catalysed by myo-inositol-1(or 4)-monophosphatase: W91_0664.
- Inositol 1-phosphate => myo-Inositol. Inositol 1-phosphate + H2O <=> myo-Inositol + Orthophosphate (R01185, EC 3.1.3.25). Catalysed by myo-inositol-1(or 4)-monophosphatase: W91_0664.
- Glycerone phosphate => D-Glyceraldehyde 3-phosphate. D-Glyceraldehyde 3-phosphate <=> Glycerone phosphate (R01015, EC 5.3.1.1). Catalysed by triosephosphate isomerase (TIM): W91_0872.
- myo-Inositol 4-phosphate => myo-Inositol. myo-Inositol 4-phosphate + H2O <=> myo-Inositol + Orthophosphate (R01186, EC 3.1.3.25). Catalysed by myo-inositol-1(or 4)-monophosphatase: W91_0664.
